Pathway: Aminobenzoate degradation - Aquimarina sp. AD1
KEGG pathway aqa00627
Organism: Aquimarina sp. AD1 (Prokaryotes > Bacteria > Bacteroidota > Aquimarina)
Projected from a reference pathway through KEGG orthologs, so not all of it need apply to this organism.
Class: Metabolism > Xenobiotics biodegradation and metabolism

Reactions:
* Benzoyl phosphate => Benzoate. Benzoyl phosphate + H2O <=> Benzoate + Orthophosphate (R01421, EC 3.6.1.7). Catalysed by acylphosphatase: D1815_21530.
* Benzonitrile => Benzoate. Benzonitrile + 2 H2O <=> Benzoate + Ammonia (R05591, EC 3.5.5.1). Catalysed by nitrilase: D1815_14490.
* Benzamide => Benzoate. Benzamide + H2O <=> Benzoate + Ammonia (R05590, EC 3.5.1.4). Catalysed by amidase: D1815_10165.
